Cardiolipin Biosynthesis CL(15:0/15:0/i-17:0/20:0) (SMP0204590)

Organism: Homo sapiens
Category: Metabolite Pathway / Metabolic

Description
Cardiolipin (CL) is an important component of the inner mitochondrial membrane where it constitutes about 20% of the total lipid composition. It is essential for the optimal function of numerous enzymes that are involved in mitochondrial energy metabolism (Wikipedia). Cardiolipin biosynthesis occurs mainly in the mitochondria, but there also exists an alternative synthesis route for CDP-diacylglycerol that takes place in the endoplasmic reticulum. This second route may supplement this pathway. All membrane-localized enzymes are coloured dark green in the image. First, dihydroxyacetone phosphate (or glycerone phosphate) from glycolysis is used by the cytosolic enzyme glycerol-3-phosphate dehydrogenase [NAD(+)] to synthesize sn-glycerol 3-phosphate. Second, the mitochondrial outer membrane enzyme glycerol-3-phosphate acyltransferase esterifies an acyl-group to the sn-1 position of sn-glycerol 3-phosphate to form 1-acyl-sn-glycerol 3-phosphate (lysophosphatidic acid or LPA). Third, the enzyme 1-acyl-sn-glycerol-3-phosphate acyltransferase converts LPA into phosphatidic acid (PA or 1,2-diacyl-sn-glycerol 3-phosphate) by esterifying an acyl-group to the sn-2 position of the glycerol backbone. PA is then transferred to the inner mitochondrial membrane to continue cardiolipin synthesis. Fourth, magnesium-dependent phosphatidate cytidylyltransferase catalyzes the conversion of PA into CDP-diacylglycerol. Fifth, CDP-diacylglycerol--glycerol-3-phosphate 3-phosphatidyltransferase synthesizes phosphatidylglycerophosphate (PGP). Sixth, phosphatidylglycerophosphatase and protein-tyrosine phosphatase dephosphorylates PGP to form phosphatidylglycerol (PG). Last, cardiolipin synthase catalyzes the synthesis of cardiolipin by transferring a phosphatidyl group from a second CDP-diacylglycerol to PG. It requires a divalent metal cation cofactor.

References
PMID 16678169, PMID 21173190, PMID 22409430, PMID 18238778, PMID 24549054, PMID 7772607, PMID 14702039, PMID 17974005